Path2Models BMID000000141442: Pyrimidine metabolism
Organism: Mycobacterium vanbaalenii (strain DSM 7251 / PYR-1)
62 reactions and 79 genes.
The model assigns no subsystems; reactions are grouped by the KEGG pathway of their KEGG reaction, so a group may be only a fragment of its pathway. Arrows are two-way because the pipeline did not curate directions.

reaction | equation | compartment | EC | gene rule | PMID
ATP:UMP phosphotransferase | UDP + ADP <-> ATP + UMP(2-) | intracellular | 2.7.4.14, 2.7.4.22, 2.7.4.25, 2.7.4.4 | Mvan_2220 or Mvan_3275 or MetaCyc_GIWR_2234_MONOMER or MetaCyc_GIWR_3296_MONOMER | -
UMP:diphosphate phospho-alpha-D-ribosyltransferase | uracil + 5-phosphoribosyl diphosphate <-> diphosphate(3-) + UMP(2-) | intracellular | 2.4.2.9 | Mvan_1600 or Mvan_2659 or Mvan_2976 or MetaCyc_GIWR_2995_MONOMER or MetaCyc_GIWR_1609_MONOMER or MetaCyc_GIWR_2677_MONOMER | -
Orotidine-5'-phosphate:diphosphate phospho-alpha-D-ribosyl-transferase | orotate + 5-phosphoribosyl diphosphate <-> diphosphate(3-) + orotidine 5'-phosphate(3-) | intracellular | 2.4.2.10 | Mvan_5738 or MetaCyc_GIWR_5795_MONOMER | -
orotidine-5'-phosphate carboxy-lyase (UMP-forming) | H(+) + orotidine 5'-phosphate(3-) <-> CO(2) + UMP(2-) | intracellular | 4.1.1.23 | Mvan_2665 or MetaCyc_GIWR_2683_MONOMER | -
N-Carbamoyl-beta-alanine amidohydrolase | 2 H(+) + H2O + N-carbamoyl-beta-alaninate <-> CO(2) + beta-alanine zwitterion + NH4(+) | intracellular | 3.5.1.6 | - | -
CTP aminohydrolase | H(+) + H2O + CTP(3-) <-> UTP (3-) + NH4(+) | intracellular | 3.5.4.13 | Mvan_0589 | -
UTP:ammonia ligase (ADP-forming) | 2 H(+) + CTP(3-) + ADP + phosphate <-> UTP (3-) + NH4(+) + ATP | intracellular | 6.3.4.2 | Mvan_3283 | -
Cytidine aminohydrolase | H(+) + H2O + cytidine <-> NH4(+) + uridine | intracellular | 3.5.4.5 | Mvan_1590 or MetaCyc_GIWR_1599_MONOMER | -
Cytosine aminohydrolase | H(+) + H2O + cytosine <-> NH4(+) + uracil | intracellular | 3.5.4.1 | Mvan_4055 | -
dCTP aminohydrolase | H(+) + H2O + dCTP(3-) <-> NH4(+) + dUTP(3-) | intracellular | 3.5.4.13, 3.5.4.14 | Mvan_0589 or MetaCyc_GIWR_594_MONOMER | -
dUTP nucleotidohydrolase | H2O + dUTP(3-) <-> H(+) + diphosphate(3-) + dUMP | intracellular | 3.6.1.19, 3.6.1.23 | Mvan_2467 or Mvan_4286 or Mvan_4776 or MetaCyc_GIWR_2481_MONOMER | -
5,10-methylenetetrahydrofolate,NADPH:dUMP C-methyltransferase | H(+) + (6R)-5,10-methylenetetrahydrofolate + dUMP + NADPH <-> dTMP + NADP(+) + (6S)-5,6,7,8-tetrahydrofolate | intracellular | 2.1.1.148 | Mvan_2386 or MetaCyc_GIWR_2400_MONOMER | -
5,10-Methylenetetrahydrofolate:dUMP C-methyltransferase | (6R)-5,10-methylenetetrahydrofolate + dUMP <-> dTMP + dihydrofolate(2-) | intracellular | 2.1.1.45 | Mvan_2380 or MetaCyc_GIWR_2394_MONOMER | -
ATP:dTMP phosphotransferase | dTDP + ADP <-> dTMP + ATP | intracellular | 2.7.4.12, 2.7.4.9 | Mvan_1750 or MetaCyc_GIWR_1759_MONOMER | -
ATP:thymidine 5'-phosphotransferase | H(+) + dTMP + ADP <-> ATP + thymidine | intracellular | 2.7.1.21 | - | -
thymidine:phosphate deoxy-alpha-D-ribosyltransferase | thymidine + phosphate <-> thymine + 2-deoxy-alpha-D-ribose 1-phosphate(2-) | intracellular | 2.4.2.2, 2.4.2.4 | Mvan_1591 or MetaCyc_GIWR_1600_MONOMER | -
deoxyuridine:orthophosphate 2-deoxy-D-ribosyltransferase | 2'-deoxyuridine + phosphate <-> uracil + 2-deoxy-alpha-D-ribose 1-phosphate(2-) | intracellular | 2.4.2.1, 2.4.2.2, 2.4.2.23, 2.4.2.4 | Mvan_1610 or Mvan_1591 | -
5,6-Dihydrouracil:NADP+ oxidoreductase | H(+) + uracil + NADPH <-> NADP(+) + 5,6-dihydrouracil | intracellular | 1.3.1.1, 1.3.1.2 | - | -
5,6-Dihydrouracil amidohydrolase | H2O + 5,6-dihydrouracil <-> H(+) + N-carbamoyl-beta-alaninate | intracellular | 3.5.2.2 | MetaCyc_GIWR_4939_MONOMER | -
NADPH:oxidized-thioredoxin oxidoreductase | H(+) + thioredoxin disulfide + NADPH <-> thioredoxin + NADP(+) | intracellular | 1.6.4.5, 1.8.1.9 | Mvan_1371 or Mvan_6067 or MetaCyc_GIWR_6125_MONOMER or MetaCyc_GIWR_1380_MONOMER | -
5,6-Dihydrothymine:NADP+ oxidoreductase | H(+) + thymine + NADPH <-> NADP(+) + 5,6-dihydrothymine | intracellular | 1.3.1.2 | - | -
5,6-Dihydrothymine amidohydrolase | H2O + 5,6-dihydrothymine <-> H(+) + 3-ureido-isobutyrate | intracellular | 3.5.2.2 | MetaCyc_GIWR_4939_MONOMER | -
3-hydroxypropionate:NADP+ oxidoreductase | H(+) + 3-oxopropanoate + NADPH <-> NADP(+) + 3-hydroxypropanoate | intracellular | 1.1.1.-, 1.1.1.298 | - | -
2'-Deoxyuridine 5'-diphosphate:oxidized-thioredoxin 2'-oxidoreductase | thioredoxin + UDP <-> thioredoxin disulfide + H2O + dUDP | intracellular | 1.17.4.1 | Mvan_1398 or Mvan_2042 or Mvan_2060 or Mvan_3466 or MetaCyc_GIWR_1407_MONOMER or MetaCyc_GIWR_2054_MONOMER or MetaCyc_GIWR_2072_MONOMER or MetaCyc_GIWR_3491_MONOMER | -
ATP:dUDP phosphotransferase | H(+) + ATP + dUDP <-> dUTP(3-) + ADP | intracellular | 2.7.4.6 | Mvan_3948 or MetaCyc_GIWR_3978_MONOMER | -
ATP:dUMP phosphotransferase | dUDP + ADP <-> dUMP + ATP | intracellular | 2.7.4.14, 2.7.4.22, 2.7.4.25, 2.7.4.4, 2.7.4.9, 2.7.4.- | Mvan_1750 | -
dCMP aminohydrolase | H(+) + H2O + dCMP(2-) <-> NH4(+) + dUMP | intracellular | 3.5.4.12, 3.5.4.14 | MetaCyc_GIWR_3077_MONOMER or MetaCyc_GIWR_4087_MONOMER or MetaCyc_GIWR_5648_MONOMER | -
Deoxycytidine aminohydrolase | H(+) + H2O + 2'-deoxycytidine <-> NH4(+) + 2'-deoxyuridine | intracellular | 3.5.4.14, 3.5.4.5 | Mvan_1590 | -
5-Methylcytosine aminohydrolase | H(+) + H2O + 5-methylcytosine <-> NH4(+) + thymine | intracellular | 3.5.4.1 | Mvan_4055 | -
R09983 | H(+) + H2O + (Z)-3-aminoacrylate <-> NH4(+) + 3-oxopropanoate | intracellular | 3.5.1.- | - | -
2'-Deoxycytidine diphosphate:oxidized-thioredoxin 2'-oxidoreductase | thioredoxin + CDP <-> thioredoxin disulfide + H2O + dCDP | intracellular | 1.17.4.1 | Mvan_1398 or Mvan_2042 or Mvan_2060 or Mvan_3466 or MetaCyc_GIWR_1407_MONOMER | -
ATP:dCDP phosphotransferase | H(+) + ATP + dCDP <-> dCTP(3-) + ADP | intracellular | 2.7.4.6 | Mvan_3948 or MetaCyc_GIWR_3978_MONOMER | -
Deoxycytidine triphosphate:DNA deoxynucleotidyltransferase (DNA-directed) | diphosphate(3-) + DNA <-> dCTP(3-) + DNA | intracellular | 2.7.7.7 | Mvan_0002 or Mvan_2777 or Mvan_3361 or Mvan_3913 or Mvan_5394 or Mvan_5519 or Mvan_5534 | -
deoxythymidine triphosphate:DNA deoxynucleotidyltransferase (DNA-directed) | diphosphate(3-) + DNA <-> dTTP(3-) + DNA | intracellular | 2.7.7.7 | Mvan_0002 or Mvan_2777 or Mvan_3361 or Mvan_3913 or Mvan_5394 or Mvan_5519 or Mvan_5534 | -
ATP:dTDP phosphotransferase | H(+) + dTDP + ATP <-> dTTP(3-) + ADP | intracellular | 2.7.4.6 | Mvan_3948 or MetaCyc_GIWR_3978_MONOMER | -
ATP:dCMP phosphotransferase | dCDP + ADP <-> dCMP(2-) + ATP | intracellular | 2.7.4.14, 2.7.4.25, 2.7.4.- | Mvan_3275 or MetaCyc_GIWR_3296_MONOMER | -
dCDP nucleotidohydrolase | H2O + dCDP <-> H(+) + dCMP(2-) + phosphate | intracellular | 3.6.1.12, 3.6.1.15, 3.6.1.19, 3.6.1.6, 3.6.1.9 | Mvan_3275 | -
uracil,FMNH2:oxygen oxidoreductase (uracil hydroxylating, ring-opening) | H(+) + (Z)-3-ureidoacrylate peracid + flavin mononucleotide <-> uracil + FMNH2 + dioxygen | intracellular | 1.14.99.46 | - | -
uracil hydro-lyase (adding D-ribose 5-phosphate;pseudouridine-5'-phosphate-forming) | H2O + pseudouridine 5'-phosphate(2-) <-> uracil + D-ribose 5-phosphate | intracellular | 3.2.-.-, 4.2.1.70 | MetaCyc_GIWR_2343_MONOMER or MetaCyc_GIWR_2792_MONOMER | -
Uridine:phosphate alpha-D-ribosyltransferase | uridine + phosphate <-> uracil + alpha-D-ribose 1-phosphate(2-) | intracellular | 2.4.2.2, 2.4.2.3 | - | -
UTP:RNA uridylyltransferase | diphosphate(3-) + A 3'-phosphopolynucleotide <-> UTP (3-) + A 3'-phosphopolynucleotide | intracellular | 2.7.7.48, 2.7.7.52, 2.7.7.6 | Mvan_1257 or Mvan_1258 or Mvan_1436 or Mvan_2668 | -
polyribonucleotide:phosphate uridylyltransferase | UDP + A 3'-phosphopolynucleotide <-> A 3'-phosphopolynucleotide + phosphate | intracellular | 2.7.7.8 | Mvan_2350 | -
CTP:RNA cytidylyltransferase (DNA-directed) | A 3'-phosphopolynucleotide + CTP(3-) <-> diphosphate(3-) + A 3'-phosphopolynucleotide | intracellular | 2.7.7.48, 2.7.7.6 | Mvan_1257 or Mvan_1258 or Mvan_1436 or Mvan_2668 | -
polyribonucleotide:phosphate cytidylyltransferase | CDP + A 3'-phosphopolynucleotide <-> A 3'-phosphopolynucleotide + phosphate | intracellular | 2.7.7.8 | Mvan_2350 | -
Uridine triphosphate pyrophosphohydrolase | H(+) + diphosphate(3-) + UMP(2-) <-> UTP (3-) + H2O | intracellular | 3.1.3.31, 3.1.4.1, 3.6.1.19, 3.6.1.23, 3.6.1.8, 3.6.1.9 | Mvan_4286 or Mvan_4776 | -
ATP:UDP phosphotransferase | H(+) + UDP + ATP <-> UTP (3-) + ADP | intracellular | 2.7.4.6 | Mvan_3948 | -
UTP:L-glutamine amido-ligase (ADP-forming) | 2 H(+) + CTP(3-) + ADP + L-glutamate + phosphate <-> UTP (3-) + H2O + ATP + L-glutamine zwitterion | intracellular | 6.3.4.2 | Mvan_3283 or MetaCyc_GIWR_3304_MONOMER | -
hydrogen-carbonate:L-glutamine amido-ligase (ADP-forming, carbamate-phosphorylating) | H2O + 2 ATP + L-glutamine zwitterion + bicarbonate <-> 2 H(+) + carbamoyl phosphate(2-) + 2 ADP + L-glutamate + phosphate | intracellular | 6.3.5.5 | Mvan_2663 or Mvan_2664 or MetaCyc_GIWR_2681_MONOMER or MetaCyc_GIWR_2682_MONOMER | -
carbamoyl-phosphate:L-aspartate carbamoyltransferase | H(+) + N-carbamoyl-L-aspartate(2-) + phosphate <-> carbamoyl phosphate(2-) + L-aspartate(1-) | intracellular | 2.1.3.2 | Mvan_2660 or Mvan_6001 or MetaCyc_GIWR_2678_MONOMER | -
ATP:uridine 5'-phosphotransferase | H(+) + ADP + UMP(2-) <-> uridine + ATP | intracellular | 2.7.1.48 | - | -
GTP:uridine 5'-phosphotransferase | H(+) + uridine + GTP <-> H(+) + GDP(2-) + UMP(2-) | intracellular | 2.7.1.48 | - | -
GTP:cytidine 5'-phosphotransferase | H(+) + cytidine + GTP <-> H(+) + GDP(2-) + CMP | intracellular | 2.7.1.-, 2.7.1.48 | - | -
(S)-dihydroorotate:fumarate oxidoreductase | orotate + succinate(2-) <-> (S)-dihydroorotate + fumarate(2-) | intracellular | 1.3.98.1 | Mvan_3487 or Mvan_4110 or MetaCyc_GIWR_3512_MONOMER or MetaCyc_GIWR_4145_MONOMER | -
(S)-dihydroorotate amidohydrolase | H2O + (S)-dihydroorotate <-> H(+) + N-carbamoyl-L-aspartate(2-) | intracellular | 3.5.2.3 | Mvan_2661 or MetaCyc_GIWR_2679_MONOMER | -
(S)-dihydroorotate:quinone oxidoreductase | orotate + a quinol <-> a quinone + (S)-dihydroorotate | intracellular | 1.3.5.2 | Mvan_3487 or Mvan_4110 | -
(S)-dihydroorotate:NAD+ oxidoreductase | H(+) + NADH(2-) + orotate <-> (S)-dihydroorotate + NAD(+) | intracellular | 1.3.1.14, 1.3.3.2, 1.3.99.11 | Mvan_3487 or Mvan_4110 | -
R09981 | H2O + (Z)-3-ureidoacrylate + NAD(+) <-> NADH(2-) + (Z)-3-ureidoacrylate peracid | intracellular | - | - | -
(Z)-3-ureidoacrylate-peracid amidohydrolase | H2O + (Z)-3-ureidoacrylate peracid <-> H(+) + (Z)-3-aminoperacrylic acid + carbamate | intracellular | 3.5.1.-, 3.5.1.110 | - | -
ATP:CDP phosphotransferase | H(+) + CDP + ATP <-> CTP(3-) + ADP | intracellular | 2.7.4.3, 2.7.4.6 | Mvan_3948 or MetaCyc_GIWR_3978_MONOMER | -
ATP:CMP phosphotransferase | CDP + ADP <-> ATP + CMP | intracellular | 2.7.4.14, 2.7.4.25, 2.7.4.3 | Mvan_3275 or MetaCyc_GIWR_3296_MONOMER | -
ATP:pseudouridine 5'-phosphotransferase | H(+) + pseudouridine 5'-phosphate(2-) + ADP <-> ATP + pseudouridine | intracellular | 2.7.1.83 | - | -
ATP:cytidine 5'-phosphotransferase | H(+) + CMP + ADP <-> ATP + cytidine | intracellular | 2.7.1.-, 2.7.1.48, 2.7.1.76 | - | -